# C5-Branched dibasic acid metabolism - Sinorhizobium meliloti Rm41
KEGG pathway smi00660
Organism: Sinorhizobium meliloti Rm41 (Prokaryotes > Bacteria > Alphaproteobacteria > Sinorhizobium)
Derived from the reference map by orthology, which does not show that the pathway is active here.
Class: Metabolism > Carbohydrate metabolism

Isoleucine biosynthesis, pyruvate => 2-oxobutanoate (module M00535, partly present):
1) Pyruvate => (R)-2-Methylmalate. Reaction R07399. No gene is listed for this step.
2) (R)-2-Methylmalate <=> 2-Methylmaleate. (R)-2-Methylmalate <=> 2-Methylmaleate + H2O (R03896, EC 4.2.1.35). Catalysed by 3-isopropylmalate/(R)-2-methylmalate dehydratase large subunit: leuC (BN406_03006); 3-isopropylmalate/(R)-2-methylmalate dehydratase small subunit: leuD (BN406_02977).
3) 2-Methylmaleate <=> D-erythro-3-Methylmalate. 2-Methylmaleate + H2O <=> D-erythro-3-Methylmalate (R03898, EC 4.2.1.35). Catalysed by 3-isopropylmalate/(R)-2-methylmalate dehydratase large subunit: leuC; 3-isopropylmalate/(R)-2-methylmalate dehydratase small subunit: leuD.
4) D-erythro-3-Methylmalate <=> 2-Oxobutanoate. 2-Oxobutanoate + CO2 + NADH + H+ <=> D-erythro-3-Methylmalate + NAD+ (R00994, EC 1.1.1.85). Catalysed by 3-isopropylmalate dehydrogenase: leuB (BN406_03106).

Further reactions:
Pyruvate => (S)-2-Acetolactate. (S)-2-Acetolactate + CO2 <=> 2 Pyruvate (R00226, EC 2.2.1.6). Catalysed by acetolactate synthase I/II/III large subunit: ilvB1 (BN406_00202), ilvI (BN406_01936), ilvG (BN406_02029), BN406_03706, BN406_03874, BN406_04001; acetolactate synthase I/III small subunit: ilvH (BN406_01935).
Itaconate <=> Itaconyl-CoA. ATP + Itaconate + CoA <=> ADP + Orthophosphate + Itaconyl-CoA (R02404, EC 6.2.1.5). Catalysed by succinyl-CoA synthetase alpha subunit: sucD (BN406_02910); succinyl-CoA synthetase beta subunit: sucC (BN406_02911).
